matlab (sysbiolux/ISB705MetabolicNetworkModeling): Transport, endoplasmic reticular (part 2 of 2)
Organism: Homo sapiens
211 reactions and 16 genes.

- (24S)-7Alpha,24-Dihydroxycholesterol [endoplasmic reticulum] <-> (24S)-7Alpha,24-Dihydroxycholesterol [cytosol]. 24 Trihydroxy Cholesterol Transport, no gene assigned. unknown mechanism NJ
- 7Alpha,25-Dihydroxycholesterol [endoplasmic reticulum] <-> 7Alpha,25-Dihydroxycholesterol [cytosol]. 25 Trihydroxy Cholesterol Transport, no gene assigned. unknown mechanism NJ
- 7Alpha,27-Dihydroxycholesterol [endoplasmic reticulum] <-> 7Alpha,27-Dihydroxycholesterol [cytosol]. 27 Trihydroxy Cholesterol Transport, no gene assigned. unknown mechanism NJ
- Myo-Inositol [cytosol] -> Myo-Inositol [endoplasmic reticulum]. Transport Reaction, no gene assigned. PMID 10785372, 1313850, 1992775, 3085711, 7822436, 8240303.
- Alpha-D-Ribose 5-Phosphate [cytosol] <-> Alpha-D-Ribose 5-Phosphate [endoplasmic reticulum]. Free Diffusion, no gene assigned. PMID 7419607.
- D-Ribulose 5-Phosphate [cytosol] <-> D-Ribulose 5-Phosphate [endoplasmic reticulum]. Free Diffusion, no gene assigned. PMID 16756494.
- Uridine-5'-Diphosphate-Glucose [cytosol] <-> Uridine-5'-Diphosphate-Glucose [endoplasmic reticulum]. Postulated Transport Reaction, no gene assigned. PMID 7050120.
- Uridine-5'-Diphosphate-Glucose [cytosol] + Uridine-5'-Monophosphate [endoplasmic reticulum] <-> Uridine-5'-Monophosphate [cytosol] + Uridine-5'-Diphosphate-Glucose [endoplasmic reticulum]. UDP-Glc Endoplasmic Reticulum Transport via CMP Antiport, no gene assigned. PMID 10369669.
- Uridine-5'-Monophosphate [cytosol] + Uridine-5'-Diphosphate-Glucuronate [endoplasmic reticulum] <-> Uridine-5'-Diphosphate-Glucuronate [cytosol] + Uridine-5'-Monophosphate [endoplasmic reticulum]. UDPglca Endoplasmic Reticulum Transport via UMP Antiport, encoded by SLC35D1. PMID 11322953.
- Uridine-5'-Diphosphate-Glucuronate [cytosol] <-> Uridine-5'-Diphosphate-Glucuronate [endoplasmic reticulum]. Utilized Transport, no gene assigned. PMID 16611737, 18307097.
- Uridine-5'-Monophosphate [endoplasmic reticulum] + Uridine-5'-Diphosphate-Alpha-D-Xylose [cytosol] <-> Uridine-5'-Monophosphate [cytosol] + Uridine-5'-Diphosphate-Alpha-D-Xylose [endoplasmic reticulum]. UDP-Xyl Endoplasmic Reticular Transport via CMP Antiport, no gene assigned.
- Uridine-5'-Monophosphate [cytosol] <-> Uridine-5'-Monophosphate [endoplasmic reticulum]. UMP Transport, Endoplasmatic Reticulum, no gene assigned. PMID 10462544, 11912132.
- Uridine-5'-Diphosphate-N-Acetyl-Alpha-D-Glucosamine [cytosol] + Uridine-5'-Monophosphate [endoplasmic reticulum] -> Uridine-5'-Monophosphate [cytosol] + Uridine-5'-Diphosphate-N-Acetyl-Alpha-D-Glucosamine [endoplasmic reticulum]. DrugMetabolite Transporter (Dmt) Tcdb:2.A.7.12.7, encoded by SLC35A3. PMID 12759756, 17466261, 9759482. UGLCNACtg but different compartment
- Uridine-5'-Diphosphate-D-Galactose [cytosol] + Uridine-5'-Monophosphate [endoplasmic reticulum] -> Uridine-5'-Monophosphate [cytosol] + Uridine-5'-Diphosphate-D-Galactose [endoplasmic reticulum]. HMR 6385, encoded by SLC35A2. PMID 12759756.
- Cytidine 5'-Monophosphate [cytosol] <-> Cytidine 5'-Monophosphate [endoplasmic reticulum]. Postulated Transport Reaction, no gene assigned. PMID 7325681.
- N-Acetyl-D-Glucosamine [cytosol] <-> N-Acetyl-D-Glucosamine [endoplasmic reticulum]. Postulated Transport Reaction, no gene assigned. PMID 3988731, 6706970, 7050120.
- N-Acetyl-D-Glucosamine [lysosome] <-> N-Acetyl-D-Glucosamine [endoplasmic reticulum]. Transport Reaction, no gene assigned. PMID 3988731, 6706970, 7050120.
- Arachidonate [lysosome] -> Arachidonate [endoplasmic reticulum]. Transport Reaction, no gene assigned. PMID 11023036, 12739169, 12856180, 12883891, 1554704, 18021224, 4553030, 793184, 8725559, 8781017.
- Hexadecanoate (N-C16:0) [lysosome] -> Hexadecanoate (N-C16:0) [endoplasmic reticulum]. Transport Reaction, no gene assigned. PMID 11023036, 12739169, 12856180, 12883891, 1554704, 18021224, 4553030, 793184, 8725559, 8781017.
- N-Acetyl-D-Mannosamine [endoplasmic reticulum] -> N-Acetyl-D-Mannosamine [extracellular space]. Postulated Transport Reaction, no gene assigned. PMID 14739191, 14977409, 14998787, 16109384, 16171773, 16750224.
- Cholate [cytosol] <-> Cholate [endoplasmic reticulum]. Active Transport, no gene assigned. PMID 15975683.
- Stearidonic Acid C18:4, N-3 [lysosome] -> Stearidonic Acid C18:4, N-3 [endoplasmic reticulum]. Solute Carrier Family 27 (Fatty Acid Transporter), Member 5 Tcdb:4.C.1.1.5 Tcdb:4.C.1.1.8, encoded by SLC27A5. PMID 11023036, 12739169, 12856180, 12883891, 1554704, 18021224, 4553030, 793184, 8725559, 8781017.
- Choloyl Coenzyme A [endoplasmic reticulum] <-> Choloyl Coenzyme A [cytosol]. Postulated Transport Reaction, no gene assigned. PMID 10884298, 6469982.
- Chenodeoxycholate [cytosol] <-> Chenodeoxycholate [endoplasmic reticulum]. Facilitated Diffusion, no gene assigned. PMID 15975683.
- 3Alpha,7Alpha-Dihydroxy-5Beta-Cholestanate [cytosol] -> 3Alpha,7Alpha-Dihydroxy-5Beta-Cholestanate [endoplasmic reticulum]. Transport Reaction, no gene assigned. PMID 12543708.
- 3Alpha,7Alpha,12Alpha-Trihydroxy-5Beta-Cholestanoate [cytosol] -> 3Alpha,7Alpha,12Alpha-Trihydroxy-5Beta-Cholestanoate [endoplasmic reticulum]. Transport Reaction, no gene assigned. PMID 12543708.
- Chenodeoxycholoyl Coenzyme A [endoplasmic reticulum] <-> Chenodeoxycholoyl Coenzyme A [cytosol]. Transport Reaction, no gene assigned. PMID 10884298, 6469982.
- Cholesterol [lysosome] <-> Cholesterol [endoplasmic reticulum]. Vesicular Transport, no gene assigned. PMID 10772724, 12856181.
- Cholesterol [endoplasmic reticulum] <-> Cholesterol [cytosol]. Transport of Cholesterol into the Cytosol, no gene assigned. PMID 11229876. newly synthesized cholesterol may either be incorporated into membrane or transported out of enterocytes.
- Cytidine-5'-Diphosphatecholine [cytosol] <-> Cytidine-5'-Diphosphatecholine [endoplasmic reticulum]. Vesicular Transport, no gene assigned. PMID 11306702, 11494055, 64250, 9923963.
- Hexadecenoate (N-C16:1) [lysosome] -> Hexadecenoate (N-C16:1) [endoplasmic reticulum]. Vesicular Transport, no gene assigned. PMID 11023036, 12739169, 12856180, 12883891, 1554704, 18021224, 4553030, 793184, 8725559, 8781017.
- Linoleic Coenzyme A [cytosol] <-> Linoleic Coenzyme A [endoplasmic reticulum]. Transport Reaction, no gene assigned. PMID 17466261.
- Orthophosphate [endoplasmic reticulum] + D-Glucose 6-Phosphate [cytosol] -> Orthophosphate [cytosol] + D-Glucose 6-Phosphate [endoplasmic reticulum]. Major Facilitator (Mfs) Tcdb:2.A.1.4.5, encoded by SLC37A4. PMID 12811562.
- Water [cytosol] + Adenosine Triphosphate [cytosol] + Sulfotaurolithocholate [cytosol] -> Proton [cytosol] + Adenosine Diphosphate [cytosol] + Orthophosphate [cytosol] + Sulfotaurolithocholate [extracellular space]. ATP-Binding Cassette (ABC) Tcdb:3.A.1.208.8, encoded by ABCC1. PMID 17404808.
- Orthophosphate [cytosol] + Sodium [cytosol] <-> Orthophosphate [endoplasmic reticulum] + Sodium [endoplasmic reticulum]. Utilized Transport, no gene assigned. PMID 17466261.
- Diphosphate [cytosol] + Orthophosphate [endoplasmic reticulum] <-> Orthophosphate [cytosol] + Diphosphate [endoplasmic reticulum]. Utilized Transport, no gene assigned. PMID 8691743.
- 2 5(S)-Hydroperoxyeicosatetraenoic Acid [cytosol] <-> 2 5(S)-Hydroperoxyeicosatetraenoic Acid [endoplasmic reticulum]. Transport of 5-HPETE into the Enterocytes, encoded by FABP1. PMID 9555061, 9054409, 9082452, 20522896, 19280719. crystal structure of LFAB revealed 2 binding sites (in contrast to IFAB which has 1:1 stoichiometry) for oleate (PMID: 9054409). LFAB is expressed in liver, kidney, intestine, pancreas, stomach and lung (PMCID: PMC2670638). Once the long chain fatty acids enter the enterocytes, bind to the FABP reversibly, for transport into the E.R. to reconstitute triacylglycerols (PMID: 20522896, PMID: 19280719).
- 2 Palmitoyl Coenzyme A (N-C16:0 Coenzyme A) [cytosol] <-> 2 Palmitoyl Coenzyme A (N-C16:0 Coenzyme A) [endoplasmic reticulum]. Transport of Palmitoyl Coenzyme A, encoded by FABP1. PMID 9555061, 9054409, 9082452, 20522896, 19280719. crystal structure of LFAB revealed 2 binding sites (in contrast to IFAB which has 1:1 stoichiometry) for oleate (PMID: 9054409). LFAB is expressed in liver, kidney, intestine, pancreas, stomach and lung (PMCID: PMC2670638). Once the long chain fatty acids enter the enterocytes, bind to the FABP reversibly, for transport into the E.R. to reconstitute triacylglycerols (PMID: 20522896, PMID: 19280719).
- Farnesyl Diphosphate [cytosol] <-> Farnesyl Diphosphate [endoplasmic reticulum]. Transport of Farnesyl Diphosphate into the Endoplasmic Reticulum, no gene assigned. required for cholesterol synthesis in E.R.
- Lithocholate [endoplasmic reticulum] <-> Lithocholate [cytosol]. Transport of Lithocholate, Intracellular, no gene assigned. no evidence for such reaction,diffusion is assumed.
- Cortisone [endoplasmic reticulum] <-> Cortisone [cytosol]. Intracellular Transport of Cortisone, no gene assigned. PMID 20649839, 16317684.
- Water [endoplasmic reticulum] + Adenosine Triphosphate [endoplasmic reticulum] + W-Hydroxyl Arachidonic Acid [endoplasmic reticulum] -> Adenosine Diphosphate [endoplasmic reticulum] + Proton [endoplasmic reticulum] + Orthophosphate [endoplasmic reticulum] + W-Hydroxyl Arachidonic Acid [cytosol]. Transport of W-Hydroxyl Arachidonic Acid, Intracellular, no gene assigned. PMID 24653705, 9831619, 5555776, 23104810. energy required for efflux of long chain fatty acids. We surmised that E. coli already possesses the ability to secrete FFA via native drug efflux pumps or other transport machinery and sought to identify the genes responsible in this study such that they could be overexpressed to allow improved production of FFA.
- Prostaglandin E2 [endoplasmic reticulum] <-> Prostaglandin E2 [cytosol]. Transport of Prostaglandin E2, Endoplasmatic Reticulum, no gene assigned.
- 5Alpha-Cholest-7-En-3Beta-Ol [cytosol] <-> 5Alpha-Cholest-7-En-3Beta-Ol [endoplasmic reticulum]. Transport of 5Alpha-Cholest-7-En-3Beta-Ol, Endoplasmatic Reticulum, no gene assigned.
- Water [endoplasmic reticulum] + Adenosine Triphosphate [endoplasmic reticulum] + 15R-Hydroxy-5Z,8Z,11Z,13E,17Z-Eicosapentaenoic Acid [endoplasmic reticulum] -> Adenosine Diphosphate [endoplasmic reticulum] + Proton [endoplasmic reticulum] + Orthophosphate [endoplasmic reticulum] + 15R-Hydroxy-5Z,8Z,11Z,13E,17Z-Eicosapentaenoic Acid [cytosol]. Transport of 15(R)-HEPE, Endoplasmatic Reticulum, Active Transport, no gene assigned. PMID 24653705, 9831619, 5555776, 23104810. Energy required for efflux of long chain fatty acids. We surmised that E. coli already possesses the ability to secrete FFA via native drug efflux pumps or other transport machinery and sought to identify the genes responsible in this study such that they could be overexpressed to allow improved production of FFA.
- Ecgoninium Methyl Ester [endoplasmic reticulum] <-> Ecgoninium Methyl Ester [cytosol]. Transport of Succinic Semialdehyde, Mitochondrial, no gene assigned. No evidence found for such reaction, so diffusion assumed.
- Water [endoplasmic reticulum] + Adenosine Triphosphate [endoplasmic reticulum] + 12 Hydroxy Arachidonic Acid [endoplasmic reticulum] -> Adenosine Diphosphate [endoplasmic reticulum] + Proton [endoplasmic reticulum] + Orthophosphate [endoplasmic reticulum] + 12 Hydroxy Arachidonic Acid [cytosol]. Transport of 12 Hydroxy Arachidonic Acid, Endoplasmatic Reticulum, Active Transport, no gene assigned. PMID 9831619, 5555776, 23104810. Energy required for efflux of long chain fatty acids. We surmised that E. coli already possesses the ability to secrete FFA via native drug efflux pumps or other transport machinery and sought to identify the genes responsible in this study such that they could be overexpressed to allow improved production of FFA.
- Water [endoplasmic reticulum] + Adenosine Triphosphate [endoplasmic reticulum] + 18 Hydroxy Arachidonic Acid [endoplasmic reticulum] -> Adenosine Diphosphate [endoplasmic reticulum] + Proton [endoplasmic reticulum] + Orthophosphate [endoplasmic reticulum] + 18 Hydroxy Arachidonic Acid [cytosol]. Transport of 18 Hydroxy Arachidonic Acid, Endoplasmatic Reticulum, Active Transport, no gene assigned. PMID 9831619, 5555776, 23104810. Energy required for efflux of long chain fatty acids. We surmised that E. coli already possesses the ability to secrete FFA via native drug efflux pumps or other transport machinery and sought to identify the genes responsible in this study such that they could be overexpressed to allow improved production of FFA.
- Squalene [endoplasmic reticulum] -> Squalene [cytosol]. Transport of Squalene, Endoplasmatic Reticulum, within Chylomicron, no gene assigned. PMID 10998465. Lipids, retinyl palmitate, squalene and non-cholesterol sterols were measured at baseline and after 3, 4, 6, 9, 12 and 24 h postprandially in plasma, chylomicron, VLDL and VLDL bottom and, in six randomly chosen subjects, also in IDL, LDL and HDL. In the fasting samples, squalene was mainly transported in LDL and HDL, whereas in squalene-supplemented postprandium most of squalene was carried in the triglyceride-rich lipoproteins. Postprandial squalene and retinyl palmitate curves closely resembled each other. After the squalene-enriched dietary fat load, squalene was significantly increased co
- Water [cytosol] + Adenosine Triphosphate [cytosol] + 16Alpha-Hydroxydehydroepiandrosterone [endoplasmic reticulum] -> Proton [cytosol] + Adenosine Diphosphate [cytosol] + Orthophosphate [cytosol] + 16Alpha-Hydroxydehydroepiandrosterone [cytosol]. Transport of 16Alpha-Hydroxydehydroepiandrosterone, Endoplasmatic Reticulum, no gene assigned. PMID 15290871. Our studies indicate that several sex-steroid hormones are substrates for P-gp-mediated transport and are also able to induce P-gp expression at both the protein and mRNA level in vitro. Stimulation of P-gp ATPase catalytic activity by steroid hormones was also observed, suggesting physical interactions and identifying a need for further investigations to understand the in vivo effects of endogenous and synthetic steroid hormones on the expression and function of P-gp. Transport mechanism similar to extracellular space is assumed.
- Water [cytosol] + Adenosine Triphosphate [cytosol] + 5Alpha-Androstane-3,17-Dione [endoplasmic reticulum] -> Proton [cytosol] + Adenosine Diphosphate [cytosol] + Orthophosphate [cytosol] + 5Alpha-Androstane-3,17-Dione [cytosol]. Transport of 5Alpha-Androstane-3, 17-Dione, Endoplasmatic Reticulum, no gene assigned. PMID 15290871. Our studies indicate that several sex-steroid hormones are substrates for P-gp-mediated transport and are also able to induce P-gp expression at both the protein and mRNA level in vitro. Stimulation of P-gp ATPase catalytic activity by steroid hormones was also observed, suggesting physical interactions and identifying a need for further investigations to understand the in vivo effects of endogenous and synthetic steroid hormones on the expression and function of P-gp. Transport mechanism similar to extracellular space is assumed.
- Cholest-5-En-3Beta-Yl Hexadecanoate [endoplasmic reticulum] -> Cholest-5-En-3Beta-Yl Hexadecanoate [cytosol]. Transport of Cholesterol-Ester-Palm, Endoplasmatic Reticulum, within Lipoproteins, no gene assigned. PMID 10998465. Lipids, retinyl palmitate, squalene and non-cholesterol sterols were measured at baseline and after 3, 4, 6, 9, 12 and 24 h postprandially in plasma, chylomicron, VLDL and VLDL bottom and, in six randomly chosen subjects, also in IDL, LDL and HDL. In the fasting samples, squalene was mainly transported in LDL and HDL, whereas in squalene-supplemented postprandium most of squalene was carried in the triglyceride-rich lipoproteins. Postprandial squalene and retinyl palmitate curves closely resembled each other. After the squalene-enriched dietary fat load, squalene was significantly increased co
- (24S)-24-Hydroxycholesterol [endoplasmic reticulum] -> (24S)-24-Hydroxycholesterol [cytosol]. Transport of (24S)-24-Hydroxycholesterol, Endoplasmatic Reticulum, within Lipoproteins, no gene assigned. PMID 10998465. Lipids, retinyl palmitate, squalene and non-cholesterol sterols were measured at baseline and after 3, 4, 6, 9, 12 and 24 h postprandially in plasma, chylomicron, VLDL and VLDL bottom and, in six randomly chosen subjects, also in IDL, LDL and HDL. In the fasting samples, squalene was mainly transported in LDL and HDL, whereas in squalene-supplemented postprandium most of squalene was carried in the triglyceride-rich lipoproteins. Postprandial squalene and retinyl palmitate curves closely resembled each other. After the squalene-enriched dietary fat load, squalene was significantly increased co
- 25-Hydroxycholesterol [endoplasmic reticulum] -> 25-Hydroxycholesterol [cytosol]. Transport of 25-Hydroxycholesterol, Endoplasmatic Reticulum, within Lipoproteins, no gene assigned. PMID 10998465. Lipids, retinyl palmitate, squalene and non-cholesterol sterols were measured at baseline and after 3, 4, 6, 9, 12 and 24 h postprandially in plasma, chylomicron, VLDL and VLDL bottom and, in six randomly chosen subjects, also in IDL, LDL and HDL. In the fasting samples, squalene was mainly transported in LDL and HDL, whereas in squalene-supplemented postprandium most of squalene was carried in the triglyceride-rich lipoproteins. Postprandial squalene and retinyl palmitate curves closely resembled each other. After the squalene-enriched dietary fat load, squalene was significantly increased co
- Desmosterol [endoplasmic reticulum] -> Desmosterol [cytosol]. Transport of Desmosterol, Endoplasmatic Reticulum, within Lipoproteins, no gene assigned. PMID 10998465. Lipids, retinyl palmitate, squalene and non-cholesterol sterols were measured at baseline and after 3, 4, 6, 9, 12 and 24 h postprandially in plasma, chylomicron, VLDL and VLDL bottom and, in six randomly chosen subjects, also in IDL, LDL and HDL. In the fasting samples, squalene was mainly transported in LDL and HDL, whereas in squalene-supplemented postprandium most of squalene was carried in the triglyceride-rich lipoproteins. Postprandial squalene and retinyl palmitate curves closely resembled each other. After the squalene-enriched dietary fat load, squalene was significantly increased co
- Cocaine [cytosol] <-> Cocaine [endoplasmic reticulum]. Transport of Cocaine, Endoplasmic Reticulum, no gene assigned. no evidence found for specific transporter
- Lanosterol [endoplasmic reticulum] -> Lanosterol [cytosol]. Transport of Lanosterol, Endoplasmic Reticulum, no gene assigned. no evidence found for specific transporter
- Ammonium [cytosol] <-> Ammonium [endoplasmic reticulum]. Ammonia Er Transport, Diffusion, no gene assigned.
- W Hydroxy Testosterone [cytosol] <-> W Hydroxy Testosterone [endoplasmic reticulum]. Omega Hydroxy Testosterone Transport, no gene assigned.
- Uridine-5'-Diphosphate-D-Galactose [cytosol] -> Uridine-5'-Diphosphate-D-Galactose [endoplasmic reticulum]. UDPgalactose Transport, Endoplasmatic Reticulum, no gene assigned.
- Phytoceramide [cytosol] -> Phytoceramide [endoplasmic reticulum]. Phytoceramide Transport, Endoplasmatic Reticulum, no gene assigned.
- Dihydroceramide [cytosol] -> Dihydroceramide [endoplasmic reticulum]. Dihydroceramide Transport, Endoplasmatic Reticulum, no gene assigned.
- Phytosphingosine [endoplasmic reticulum] -> Phytosphingosine [cytosol]. Phytosphingosine Transport, from Er to Cytosol (Flippase?), no gene assigned.
- D-Galactosyl-N-Acylsphingosine [cytosol] <-> D-Galactosyl-N-Acylsphingosine [endoplasmic reticulum]. Galactocerebroside Intracellular Transport, no gene assigned.
- R Total [cytosol] <-> R Total [endoplasmic reticulum]. Fatty Acid Intracellular Transport, no gene assigned.
- Cholesterol Ester [cytosol] <-> Cholesterol Ester [endoplasmic reticulum]. HMR 0020, no gene assigned.
- 1-Phosphatidyl-1D-Myo-Inositol [cytosol] <-> 1-Phosphatidyl-1D-Myo-Inositol [endoplasmic reticulum]. HMR 0467, no gene assigned.
- Sphingomyelin [cytosol] <-> Sphingomyelin [endoplasmic reticulum]. HMR 0771, no gene assigned.
- 5-Hydroxyeicosatetraenoate [cytosol] -> 5-Hydroxyeicosatetraenoate [endoplasmic reticulum]. HMR 0966, no gene assigned.
- Prostaglandin-G2 [cytosol] <-> Prostaglandin-G2 [endoplasmic reticulum]. HMR 1306, no gene assigned.
- Prostaglandin H2 [cytosol] <-> Prostaglandin H2 [endoplasmic reticulum]. HMR 1311, no gene assigned.
- 9S,11,15S-Trihydroxy-Thromboxa-5Z,13E-Dien-1-Oic Acid [cytosol] <-> 9S,11,15S-Trihydroxy-Thromboxa-5Z,13E-Dien-1-Oic Acid [endoplasmic reticulum]. HMR 1316, no gene assigned.
- Prostaglandin D2 [cytosol] <-> Prostaglandin D2 [endoplasmic reticulum]. HMR 1331, no gene assigned.
- 2 Proton [cytosol] + Prostaglandin G1 [cytosol] <-> Water [endoplasmic reticulum] + Prostaglandin H1 [cytosol]. Prostaglandin-Endoperoxide Synthase (EC 1.14.99.1), encoded by PTGS2 or PTGS1.
- (25R)-3Alpha,7Alpha,12Alpha-Trihydroxy-5Beta-Cholestan-26-Oyl Coenzyme A [cytosol] <-> (25R)-3Alpha,7Alpha,12Alpha-Trihydroxy-5Beta-Cholestan-26-Oyl Coenzyme A [endoplasmic reticulum]. 7Alpha-Hydroxycholest-4-En-3-One 12Alpha-Hydroxylase, encoded by CYP8B1. PMID 12543708.
- Timnodonic Acid C20:5, N-3 [cytosol] <-> Timnodonic Acid C20:5, N-3 [endoplasmic reticulum]. HMR 2569, no gene assigned.
- 6-Phospho-D-Gluconate [cytosol] <-> 6-Phospho-D-Gluconate [endoplasmic reticulum]. HMR 3953, no gene assigned.
- Retinol [cytosol] <-> Retinol [endoplasmic reticulum]. HMR 6629, no gene assigned.
- Dolichyl Phosphate [endoplasmic reticulum] -> Dolichyl Phosphate [cytosol]. HMR 7257, no gene assigned.
- Estrone 3-Sulfate [cytosol] <-> Estrone 3-Sulfate [endoplasmic reticulum]. HMR 7944, no gene assigned.
- Pregnenolone Sulfate [cytosol] <-> Pregnenolone Sulfate [endoplasmic reticulum]. HMR 7947, no gene assigned.
- Cholesterol Sulfate [cytosol] <-> Cholesterol Sulfate [endoplasmic reticulum]. HMR 7949, no gene assigned.
- 1,2-Diacylglycerol-Ld-Pe-Pool [endoplasmic reticulum] -> 1,2-Diacylglycerol-Ld-Pe-Pool [cytosol]. HMR 9625, no gene assigned.
- Sulfate [endoplasmic reticulum] <-> Sulfate [cytosol]. HMR 9626, no gene assigned.
- Galactosyl Glucosyl Ceramide [endoplasmic reticulum] <-> Galactosyl Glucosyl Ceramide [cytosol]. HMR 9627, no gene assigned.
- Glutathione Disulfide (Oxidized Glutathione) [endoplasmic reticulum] <-> Glutathione Disulfide (Oxidized Glutathione) [cytosol]. HMR 9628, no gene assigned.
- Glycophosphatidylinositol (Gpi) Signal Sequence (C-Terminal Peptide) [endoplasmic reticulum] <-> Glycophosphatidylinositol (Gpi) Signal Sequence (C-Terminal Peptide) [cytosol]. HMR 9629, no gene assigned.
- M3Gacpail Prot Heparan Sulfate [endoplasmic reticulum] <-> M3Gacpail Prot Heparan Sulfate [cytosol]. HMR 9630, no gene assigned.
- ({[(mannosyl),(phosphoethanolaminyl)]-dimannosyl},{phosphoethanolaminyl})-mannosyl-glucosaminyl-acylphosphatidylinositol-Protein (M4B) [endoplasmic reticulum] <-> ({[(mannosyl),(phosphoethanolaminyl)]-dimannosyl},{phosphoethanolaminyl})-mannosyl-glucosaminyl-acylphosphatidylinositol-Protein (M4B) [cytosol]. HMR 9631, no gene assigned.
- Ethanolamine Phosphate [endoplasmic reticulum] <-> Ethanolamine Phosphate [cytosol]. HMR 9634, no gene assigned.
- Deoxycholoyl Coenzyme A [endoplasmic reticulum] <-> Deoxycholoyl Coenzyme A [cytosol]. HMR 9716, no gene assigned.
- 7Alpha-Hydroxycholest-4-En-3-One [cytosol] <-> 7Alpha-Hydroxycholest-4-En-3-One [endoplasmic reticulum]. Lipid, Flip-Flop Intracellular Transport, no gene assigned. PMID 12840657. cholesterol precursor, transport by "diffusion" -> actually beleived to be flip-flop mechanism (PMID: 12840657). NJ
- Water [endoplasmic reticulum] + Adenosine Triphosphate [endoplasmic reticulum] + 7Alpha-Hydroxycholest-4-En-3-One [endoplasmic reticulum] -> 7Alpha-Hydroxycholest-4-En-3-One [cytosol] + Adenosine Diphosphate [endoplasmic reticulum] + Proton [endoplasmic reticulum] + Orthophosphate [endoplasmic reticulum]. Active Transport, no gene assigned. PMID 12543708.
- Water [cytosol] + Adenosine Triphosphate [cytosol] + 3Alpha-Hydroxy-5Beta-Androstan-17-One [endoplasmic reticulum] -> Proton [cytosol] + Adenosine Diphosphate [cytosol] + Orthophosphate [cytosol] + 3Alpha-Hydroxy-5Beta-Androstan-17-One [cytosol]. Transport of 3Alpha-Hydroxy-5Beta-Androstan-17-One, Endoplasmatic Reticulum, no gene assigned. PMID 15290871. Our studies indicate that several sex-steroid hormones are substrates for P-gp-mediated transport and are also able to induce P-gp expression at both the protein and mRNA level in vitro. Stimulation of P-gp ATPase catalytic activity by steroid hormones was also observed, suggesting physical interactions and identifying a need for further investigations to understand the in vivo effects of endogenous and synthetic steroid hormones on the expression and function of P-gp. Transport mechanism similar to extracellular space is assumed.
- 3Alpha-Hydroxy-5Beta-Androstan-17-One [cytosol] <-> 3Alpha-Hydroxy-5Beta-Androstan-17-One [endoplasmic reticulum]. HMR 9177, no gene assigned.